Reactions with no subsystem in an organism or community that the file does not name
Subsystem of GCF_001421785 (apachecolab/GEM-Generation-Pipeline), a genome-scale metabolic model of an organism or community that the file does not name. It holds 232 reactions and 10 genes.

reaction | equation | compartment | EC | gene rule | PMID
ADSELR: Phosphoadenylyl selenate reductase  thioredoxin | 3'-Phosphoadenylylselenate + Reduced thioredoxin → 2 H+ + Adenosine 3',5'-bisphosphate + Selenite + Oxidized thioredoxin | cytosol | - | WP_056425489.1 or WP_235523946.1 or WP_235523949.1 | -
ANSN: Anthranilate synthase (NH3) | Chorismate + Ammonia → Anthranilate + H2O + Pyruvate | cytosol | - | WP_056425397.1 and WP_056425577.1 | -
ACLSa_1: Pyruvate acetaldehydetransferase (decarboxylating) | 2 H+ + Pyruvate + Thiamine diphosphate → 2-(alpha-Hydroxyethyl)thiamine diphosphate + CO2 | cytosol | - | WP_056427015.1 | -
ACHBS2: 2-aceto-2-hydroxybutanoate synthase | 2-(alpha-Hydroxyethyl)thiamine diphosphate + 2-Oxobutanoate → (S)-2-Aceto-2-hydroxybutanoate + H+ + Thiamine diphosphate | cytosol | - | WP_056427015.1 | -
PDC | 2-(alpha-Hydroxyethyl)thiamine diphosphate ⇌ Acetaldehyde + Thiamine diphosphate | cytosol | - | - | -
Growth: Biomass reaction | 0.000223 10-Formyltetrahydrofolate + 0.513689 L-Alanine + 0.000223 S-Adenosyl-L-methionine + 0.295792 L-Arginine + 0.241055 L-Asparagine + 0.241055 L-Aspartate + 54.1248 ATP + 0.005205 Calcium + 0.005205 Chloride + 0.000576 CoA + 0.0001 Co2+ + 0.133508 CTP + 0.000709 Copper + 0.09158 L-Cysteine + 0.026166 DATP + 0.027017 DCTP + 0.027017 DGTP + 0.026166 DTTP + 0.000223 FAD + 0.006715 Fe2+ + 0.007808 Iron (Fe3+) + 0.26316 L-Glutamine + 0.26316 L-Glutamate + 0.612638 Glycine + 0.215096 GTP + 48.6015 H2O + 0.094738 L-Histidine + 0.290529 L-Isoleucine + 0.195193 Potassium + 0.450531 L-Leucine + 0.343161 L-Lysine + 0.153686 L-Methionine + 0.008675 Magnesium + 0.000223 5,10-Methylenetetrahydrofolate + 0.000691 Manganese + 0.0001 Menaquinol 8 + 0.001831 NAD+ + 0.000447 NADP+ + 0.185265 L-Phenylalanine + 0.221055 L-Proline + 0.000223 Pyridoxal 5'-phosphate + 0.000223 Riboflavin C17H20N4O6 + 0.215792 L-Serine + 0.004338 Sulfate + 0.000223 5,6,7,8-Tetrahydrofolate + 0.000223 Thiamine diphosphate + 0.253687 L-Threonine + 0.056843 L-Tryptophan + 0.137896 L-Tyrosine + 0.1 Undecaprenyl-diphospho-N-acetylmuramoyl-(N-acetylglucosamine)-L-ala-D-glu-meso-2,6-diaminopimeloyl-D-ala-D-ala + 0.144104 UTP + 0.423162 L-Valine + 0.000341 Zinc → 53.95 ADP + 53.95 H+ + 53.9457 Phosphate + 0.773903 Diphosphate | cytosol | - | - | -
ACLSb_1: Acetolactate synthase | 2-(alpha-Hydroxyethyl)thiamine diphosphate + Pyruvate → (S)-2-Acetolactate + H+ + Thiamine diphosphate | cytosol | - | WP_056427015.1 | -
DHMPTRx: Dihydromonapterin reductase | Dihydromonapterin + H+ + NADH → NAD+ + Tetrahydromonapterin | cytosol | - | - | -
DHNAOT_1: 1 4 dihydroxy 2 naphthoate octaprenyltransferase | 1,4-Dihydroxy-2-naphthoate + NAD+ + All-trans-Octaprenyl diphosphate → 2-Demethylmenaquinone 8 + CO2 + NADH + Diphosphate | cytosol | - | - | -
DHPPDA_2: Diaminohydroxyphosphoribosylaminopyrimidine deaminase | 2 5 Diamino 6 hydroxy 4 5 phosphoribosylamino pyrimidine + H2O → 5-Amino-6-(5'-phosphoribosylamino)uracil + Ammonia | cytosol | - | - | -
FGFT | N2-Formyl-N1-(5-phospho-D-ribosyl)glycinamide + 2 H+ + 5,6,7,8-Tetrahydrofolate → N1-(5-Phospho-D-ribosyl)glycinamide + H2O + 5,10-Methenyltetrahydrofolate | cytosol | - | WP_056424824.1 | -
GLNS_1: Glutamine synthetase | ATP + L-Glutamate + Ammonia → ADP + L-Glutamine + Phosphate | cytosol | - | WP_056422139.1 | -
GRXR: Glutaredoxin reductase | Glutaredoxin (oxidized) + 2 Reduced glutathione → Glutaredoxin (reduced) + Oxidized glutathione | cytosol | 1.8.4.2 | WP_056425751.1 or WP_056425853.1 | -
H2CO3D2: Carboxylic acid dissociation | H+ + Bicarbonate ⇌ Carbonic acid | cytosol | - | none (spontaneous) | -
HPHACA: 2--hydroxyphenylacetate hydroxylase | 2-Hydroxyphenylacetate + H+ + NADH + O2 → H2O + Homogentisate + NAD+ | cytosol | - | - | -
METB2: Metb1 (rev) | O Acetyl L homoserine + L-Cysteine ⇌ Acetate + L-Cystathionine + H+ | cytosol | - | - | -
EX_12ppd__R_e: (R)-Propane-1,2-diol exchange | (R)-Propane-1,2-diol ⇌ | extracellular space | - | - | -
EX_23dhbzs3_e: 2-3-dihydroxybenzoylserine trimer Exchange | 2-3-dihydroxybenzoylserine trimer ⇌ | extracellular space | - | - | -
EX_2dhglcn_e: EX 2dhglcn LPAREN e RPAREN | 2-Dehydro-D-gluconate ⇌ | extracellular space | - | - | -
EX_2m35mdntha_e: N  2 methyl 3 5 dinitrophenyl  4 methyl 3 5 dinitroaniline exchange | N 2 methyl 3 5 dinitrophenyl 4 methyl 3 5 dinitroaniline ⇌ | extracellular space | - | - | -
EX_2pglyc_e: 2 Phosphoglycolate exchange | 2-Phosphoglycolate ⇌ | extracellular space | - | - | -
EX_35dnta_e: N N bis 3 5 dinitrotolyl  amine exchange | N N bis 3 5 dinitrotolyl amine ⇌ | extracellular space | - | - | -
EX_3h4atb_e: 3 Hydroxy 4 acetylthiobutanoic acid exchange | 3 Hydroxy 4 acetylthiobutanoic acid ⇌ | extracellular space | - | - | -
EX_3mb_e: 3-Methylbutanoic acid exchange | 3-Methylbutanoic acid ⇌ | extracellular space | - | - | -
EX_4ahmmp_e: 4-Amino-5-hydroxymethyl-2-methylpyrimidin e exchange | 4-Amino-5-hydroxymethyl-2-methylpyrimidine ⇌ | extracellular space | - | - | -
EX_4hbald_e: 4-Hydroxybenzaldehyde exchange | 4-Hydroxybenzaldehyde ⇌ | extracellular space | - | - | -
EX_4hbz_e: EX 4hbz LPAREN e RPAREN | 4-Hydroxybenzoate ⇌ | extracellular space | - | - | -
EX_4oxptn_e: 4 Oxopentanoate exchange | 4 Oxopentanoate ⇌ | extracellular space | - | - | -
EX_5drib_e | 5'-deoxyribose ⇌ | extracellular space | - | - | -
EX_5mcsn_e: 5 Methylcytosine exchange | 5-Methylcytosine ⇌ | extracellular space | - | - | -
EX_5mdru1p_e | 5-Methylthio-5-deoxy-D-ribulose 1-phosphate ⇌ | extracellular space | - | - | -
EX_6atha_e: 6 acetylthiohexanoic acid exchange | 6 acetylthiohexanoic acid ⇌ | extracellular space | - | - | -
EX_LalaDgluMdap_e: L-alanine-D-glutamate-meso-2,6-diaminoheptanedioate exchange | L-alanine-D-glutamate-meso-2,6-diaminoheptanedioate ⇌ | extracellular space | - | - | -
EX_LalaLglu_e: L-alanine-L-glutamate exchange | L-alanine-L-glutamate ⇌ | extracellular space | - | - | -
EX_Larab_e: Alpha L Arabinan exchange | Alpha L Arabinan ⇌ | extracellular space | - | - | -
EX_R3hdec4e_e: R  3 Hydroxy 4Z decenic acid exchange | 3 Hydroxy 4Z decenic acid ⇌ | extracellular space | - | - | -
EX_R_3hpt_e: R  3 Hydroxypentanoic acid exchange | 3 Hydroxypentanoic acid ⇌ | extracellular space | - | - | -
EX_ac_e: Acetate exchange | Acetate ⇌ | extracellular space | - | - | -
EX_acald_e: Acetaldehyde exchange | Acetaldehyde ⇌ | extracellular space | - | - | -
EX_acgam_e: N-Acetyl-D-glucosamine exchange | N-Acetyl-D-glucosamine ⇌ | extracellular space | - | - | -
EX_acmana_e: N-Acetyl-D-mannosamine exchange | N-Acetyl-D-mannosamine ⇌ | extracellular space | - | - | -
EX_actn__R_e: EX actn R LPAREN e RPAREN | R Acetoin ⇌ | extracellular space | - | - | -
EX_adn_e: Adenosine exchange | Adenosine ⇌ | extracellular space | - | - | -
EX_agm_e: Agmatine exchange | Agmatine ⇌ | extracellular space | - | - | -
EX_akg_e: 2-Oxoglutarate exchange | 2-Oxoglutarate ⇌ | extracellular space | - | - | -
EX_ala_B_e: Beta-Alanine exchange | Beta-Alanine ⇌ | extracellular space | - | - | -
EX_ala__D_e: D-Alanine exchange | D-Alanine ⇌ | extracellular space | - | - | -
EX_alaala_e: D-Alanyl-D-alanine exchange | D-Alanyl-D-alanine ⇌ | extracellular space | - | - | -
EX_alahis_e: L alaninylhistidine exchange | L alaninylhistidine ⇌ | extracellular space | - | - | -
EX_alaleu_e: L alaninylleucine exchange | L alaninylleucine ⇌ | extracellular space | - | - | -
EX_alathr_e: L alaninylthreonine exchange | L alaninylthreonine ⇌ | extracellular space | - | - | -
EX_alatrp_e: L alaninyltryptophan exchange | L alaninyltryptophan ⇌ | extracellular space | - | - | -
EX_anhgm_e: N-Acetyl-D-glucosamine(anhydrous)N-Acetylmuramic acid exchange | N-Acetyl-D-glucosamine(anhydrous)N-Acetylmuramic acid ⇌ | extracellular space | - | - | -
EX_arab__L_e: L-Arabinose exchange | L-Arabinose ⇌ | extracellular space | - | - | -
EX_arbt6p_e: 4-Hydroxy-benzyl alcohol exchange | Arbutin 6-phosphate ⇌ | extracellular space | - | - | -
EX_arbt_e: Arbutin exchange | Arbutin ⇌ | extracellular space | - | - | -
EX_arg__L_e: L-Arginine exchange | L-Arginine ⇌ | extracellular space | - | - | -
EX_aso3_e: Arsenite exchange | Arsenite ⇌ | extracellular space | - | - | -
EX_aso4_e: Arsenate exchange | Arsenate ⇌ | extracellular space | - | - | -
EX_asp__L_e: L-Aspartate exchange | L-Aspartate ⇌ | extracellular space | - | - | -
EX_but_e: Butyrate (n-C4:0) exchange | Butyrate (n-C4:0) ⇌ | extracellular space | - | - | -
EX_bz_e: Benzoate exchange | Benzoate ⇌ | extracellular space | - | - | -
EX_ca2_e: Calcium exchange | Calcium ⇌ | extracellular space | 3.6.3.8 | - | -
EX_cellb_e: Cellobiose exchange | Cellobiose ⇌ | extracellular space | - | - | -
EX_chol_e: Choline exchange | Choline ⇌ | extracellular space | - | - | -
EX_chols_e: EX chols LPAREN e RPAREN | Choline sulfate ⇌ | extracellular space | - | - | -
EX_chsterol_e: Cholesterol exchange | Chsterol c ⇌ | extracellular space | - | - | -
EX_chtbs_e: Chitobiose exchange | N,N'-diacetylchitobiose ⇌ | extracellular space | - | - | -
EX_cinnm_e: Trans Cinnamate exchange | Trans-Cinnamate ⇌ | extracellular space | - | - | -
EX_cit_e: Citrate exchange | Citrate ⇌ | extracellular space | - | - | -
EX_cl_e: Chloride exchange | Chloride ⇌ | extracellular space | - | - | -
EX_cmcbtt_e: Carboxymycobactin T  R8 carbon  final carbon is carboxyl group  exchange | Carboxymycobactin T (R=8 carbon, final carbon is carboxyl group) ⇌ | extracellular space | - | - | -
EX_co2_e: CO2 exchange | CO2 ⇌ | extracellular space | - | - | -
EX_co_e: EX co LPAREN e RPAREN | Carbon monoxide ⇌ | extracellular space | - | - | -
EX_cobalt2_e: Co2+ exchange | Co2+ ⇌ | extracellular space | - | - | -
EX_crn_e: L-Carnitine exchange | L-Carnitine ⇌ | extracellular space | - | - | -
EX_cu2_e: Cu2+ exchange | Copper ⇌ | extracellular space | - | - | -
EX_cyan_e: Hydrogen cyanide exchange | Hydrogen cyanide ⇌ | extracellular space | - | - | -
EX_cytd_e: Cytidine exchange | Cytidine ⇌ | extracellular space | - | - | -
EX_d23hb_e | 2,3-dihydroxybenzoate ⇌ | extracellular space | - | - | -
EX_dad_2_e: Deoxyadenosine exchange | Deoxyadenosine ⇌ | extracellular space | - | - | -
EX_dca_e: Decanoate (n-C10:0) exchange | Decanoate (n-C10:0) ⇌ | extracellular space | - | - | -
EX_dcyt_e: Deoxycytidine exchange | Deoxycytidine ⇌ | extracellular space | - | - | -
EX_dextrin_e: Dextrin exchange | Dextrin ⇌ | extracellular space | - | - | -
EX_drib_e: Deoxy D Ribose exchange | Deoxyribose ⇌ | extracellular space | - | - | -
EX_duri_e: Deoxyuridine exchange | Deoxyuridine ⇌ | extracellular space | - | - | -
EX_enter_e: Enterochelin exchange | Enterochelin ⇌ | extracellular space | - | - | -
EX_etha_e: Ethanolamine exchange | Ethanolamine ⇌ | extracellular space | - | - | -
EX_etoh_e: Ethanol exchange | Ethanol ⇌ | extracellular space | - | - | -
EX_fald_e: Formaldehyde exchange | Formaldehyde ⇌ | extracellular space | - | - | -
EX_fcmcbtt_e: Iron III  chelated carboxymycobactin T  R8 carbon  final carbon is carboxyl group  exchange | Iron(III) chelated carboxymycobactin T (R=8 carbon, final carbon is carboxyl group) ⇌ | extracellular space | - | - | -
EX_fe2_e: Fe2+ exchange | Fe2+ ⇌ | extracellular space | - | - | -
EX_fe3_e: Fe3+ exchange | Iron (Fe3+) ⇌ | extracellular space | - | - | -
EX_fe3dcit_e: Fe(III)dicitrate exchange | Fe(III)dicitrate ⇌ | extracellular space | - | - | -
EX_fe3dhbzs3_e: 2-3-dihydroxybenzoylserine trimer-Fe-III Exchange | 2-3-dihydroxybenzoylserine trimer-Fe-III ⇌ | extracellular space | - | - | -
EX_fe3pyovd_kt_e: Ferrypyoverdine  P putida KT2440 specific  exchange | Ferrypyoverdine P putida KT2440 specific ⇌ | extracellular space | - | - | -
EX_feenter_e: Fe-enterobactin exchange | Fe-enterobactin ⇌ | extracellular space | - | - | -
EX_fol_e: EX fol LPAREN e RPAREN | Folate ⇌ | extracellular space | - | - | -
EX_for_e: Formate exchange | Formate ⇌ | extracellular space | - | - | -
EX_fru_e: D-Fructose exchange | D-Fructose ⇌ | extracellular space | - | - | -
EX_fuc__L_e: L-Fucose exchange | L-Fucose ⇌ | extracellular space | - | - | -
EX_fum_e: Fumarate exchange | Fumarate ⇌ | extracellular space | - | - | -
EX_g3pc_e: Sn-Glycero-3-phosphocholine exchange | Sn-Glycero-3-phosphocholine ⇌ | extracellular space | - | - | -
EX_g3pe_e: Sn-Glycero-3-phosphoethanolamine exchange | Sn-Glycero-3-phosphoethanolamine ⇌ | extracellular space | - | - | -
EX_gal_bD_e: Beta D-Galactose exchange | Beta D-Galactose ⇌ | extracellular space | - | - | -
EX_gal_e: D-Galactose exchange | D-Galactose ⇌ | extracellular space | - | - | -
EX_galct__D_e: D-Galactarate exchange | D-Galactarate ⇌ | extracellular space | - | - | -
EX_galctn__D_e: D-Galactonate exchange | D-Galactonate ⇌ | extracellular space | - | - | -
EX_galctr__D_e: D Galactarate exchange | D Galactarate ⇌ | extracellular space | - | - | -
EX_galur_e: D-Galacturonate exchange | D-Galacturonate ⇌ | extracellular space | - | - | -
EX_gam_e: D-Glucosamine exchange | D-Glucosamine ⇌ | extracellular space | - | - | -
EX_gcald_e: Glycolaldehyde exchange | Glycolaldehyde ⇌ | extracellular space | - | - | -
EX_glc__D_e: D-Glucose exchange | D-Glucose ⇌ | extracellular space | - | - | -
EX_glcr_e: D-Glucarate exchange | D-Glucarate ⇌ | extracellular space | - | - | -
EX_glcur_e: D-Glucuronate exchange | D-Glucuronate ⇌ | extracellular space | - | - | -
EX_gln__L_e: L-Glutamine exchange | L-Glutamine ⇌ | extracellular space | - | - | -
EX_glu__L_e: L-Glutamate exchange | L-Glutamate ⇌ | extracellular space | - | - | -
EX_glucan4_e: Beta-1,3/1,4-glucan (Barley, n=4, Glc beta1->3,4 Glc) exchange | Beta-1,3/1,4-glucan (Barley, n=4, Glc beta1->3,4 Glc) ⇌ | extracellular space | - | - | -
EX_glucan6_e: Beta-1,3/1,4-glucan (Barley, n=6, Glc beta1->3,4 Glc) exchange | Beta-1,3/1,4-glucan (Barley, n=6, Glc beta1->3,4 Glc) ⇌ | extracellular space | - | - | -
EX_glyb_e: Glycine betaine exchange | Glycine betaine ⇌ | extracellular space | - | - | -
EX_glyc2p_e: Glycerol 2-phosphate exchange | Glycerol 2-phosphate ⇌ | extracellular space | - | - | -
EX_glyc__R_e: (R)-Glycerate exchange | (R)-Glycerate ⇌ | extracellular space | - | - | -
EX_glyc_e: Glycerol exchange | Glycerol ⇌ | extracellular space | - | - | -
EX_glyclt_e: Glycolate exchange | Glycolate ⇌ | extracellular space | - | - | -
EX_glygln_e: L glycinylglutamine exchange | L glycinylglutamine ⇌ | extracellular space | - | - | -
EX_glyglu_e: L glycinylglutamate exchange | L glycinylglutamate ⇌ | extracellular space | - | - | -
EX_glymet_e: L Glycinylmethionine exchange | L Glycinylmethionine ⇌ | extracellular space | - | - | -
EX_glyphe_e: Exchange reaction for glycylphenylalaine | Glycylphenylalanine ⇌ | extracellular space | - | - | -
EX_glyser_e: L glycinylserine exchange | L glycinylserine ⇌ | extracellular space | - | - | -
EX_gua_e: Guanine exchange | Guanine ⇌ | extracellular space | - | - | -
EX_h2_e: H2 exchange | Hydrogen ⇌ | extracellular space | - | - | -
EX_h2o_e: H2O exchange | H2O ⇌ | extracellular space | - | - | -
EX_h2s_e: Hydrogen sulfide exchange | Hydrogen sulfide ⇌ | extracellular space | - | - | -
EX_h_e: H+ exchange | H+ ⇌ | extracellular space | - | - | -
EX_hia_e | 3-[(3aS,4S,5R,7aS)-5-hydroxy-7a-methyl-1-oxo-octahydro-1H-indene-4-carboxylate ⇌ | extracellular space | - | - | -
EX_hisgly_e: L histidinylglycine exchange | L histidinylglycine ⇌ | extracellular space | - | - | -
EX_hishis_e: L histidinylhistidine exchange | L histidinylhistidine ⇌ | extracellular space | - | - | -
EX_hom__L_e: L-Homoserine exchange | L-Homoserine ⇌ | extracellular space | - | - | -
EX_hxa_e: Hexanoate (n-C6:0) exchange | Hexanoate (n-C6:0) ⇌ | extracellular space | - | - | -
EX_hxan_e: Hypoxanthine exchange | Hypoxanthine ⇌ | extracellular space | - | - | -
EX_ibt_e: Isobutyrate exchange | Isobutyrate ⇌ | extracellular space | - | - | -
EX_icit_e: Isocitrate exchange | Isocitrate ⇌ | extracellular space | - | - | -
EX_ile__L_e: L-Isoleucine exchange | L-Isoleucine ⇌ | extracellular space | - | - | -
EX_indole_e: Indole exchange | Indole ⇌ | extracellular space | - | - | -
EX_k_e: K+ exchange | Potassium ⇌ | extracellular space | - | - | -
EX_lcts_e: Lactose exchange | Lactose ⇌ | extracellular space | - | - | -
EX_leu__L_e: L-Leucine exchange | L-Leucine ⇌ | extracellular space | - | - | -
EX_leuleu_e: Exchange reaction for leucylleucine | Leucylleucine ⇌ | extracellular space | - | - | -
EX_lmn2_e: Laminaribiose exchange | Laminaribiose ⇌ | extracellular space | - | - | -
EX_lnlc_e: Linoleic acid (all cis C18:2) exchange | Linoleic acid (all cis C18:2) n-6 ⇌ | extracellular space | - | - | -
EX_lys__L_e: L-Lysine exchange | L-Lysine ⇌ | extracellular space | - | - | -
EX_m_xyl_e: EX m xyl LPAREN e RPAREN | M-Xylene ⇌ | extracellular space | - | - | -
EX_mal__D_e: D-Malate exchange | D-Malate ⇌ | extracellular space | - | - | -
EX_mal__L_e: L-Malate exchange | L-Malate ⇌ | extracellular space | - | - | -
EX_malt_e: Maltose exchange | Maltose ⇌ | extracellular space | - | - | -
EX_malthp_e: EX malthp LPAREN e RPAREN | Maltoheptaose ⇌ | extracellular space | - | - | -
EX_malthx_e: Maltohexaose exchange | Maltohexaose ⇌ | extracellular space | - | - | -
EX_man_e: D-Mannose exchange | D-Mannose ⇌ | extracellular space | - | - | -
EX_manttr_e: Mannotetraose exchange | Mannotetraose ⇌ | extracellular space | - | - | -
EX_melib_e: Melibiose exchange | Melibiose ⇌ | extracellular space | - | - | -
EX_meoh_e: Methanol exchange | Methanol ⇌ | extracellular space | - | - | -
EX_met__D_e: D-Methionine exchange | D-Methionine ⇌ | extracellular space | - | - | -
EX_met__L_e: L-Methionine exchange | L-Methionine ⇌ | extracellular space | - | - | -
EX_metox__R_e: L methionine R oxide exchange | L methionine R oxide ⇌ | extracellular space | - | - | -
EX_metox_e: L Methionine S oxide exchange | L Methionine S oxide ⇌ | extracellular space | - | - | -
EX_mg2_e: Mg exchange | Magnesium ⇌ | extracellular space | - | - | -
EX_mn2_e: Mn2+ exchange | Manganese ⇌ | extracellular space | - | - | -
EX_mnl1p_e: D-Mannitol 1-phosphate exchange | D-Mannitol 1-phosphate ⇌ | extracellular space | - | - | -
EX_mnl_e: D-Mannitol exchange | D-Mannitol ⇌ | extracellular space | - | - | -
EX_mobd_e: Molybdate exchange | Molybdate ⇌ | extracellular space | - | - | -
EX_nh4_e: Ammonia exchange | Ammonium ⇌ | extracellular space | - | - | -
EX_nmn_e: NMN exchange | NMN ⇌ | extracellular space | - | - | -
EX_no2_e: Nitrite exchange | Nitrite ⇌ | extracellular space | - | - | -
EX_no3_e: Nitrate exchange | Nitrate ⇌ | extracellular space | - | - | -
EX_no_e: Nitric oxide exchange | Nitric oxide ⇌ | extracellular space | - | - | -
EX_nona_e: Nonanoate exchange | Nonanoate ⇌ | extracellular space | - | - | -
EX_o2_e: O2 exchange | O2 ⇌ | extracellular space | - | - | -
EX_oaa_e: Oxaloacetate exchange | Oxaloacetate ⇌ | extracellular space | 5.3.2.2 | - | -
EX_octa_e: Octanoate (n-C8:0) exchange | Octanoate (n-C8:0) ⇌ | extracellular space | - | - | -
EX_orn_e: Ornithine exchange | Ornithine ⇌ | extracellular space | - | - | -
EX_orot_e: Orotate exchange | Orotate ⇌ | extracellular space | - | - | -
EX_oxa_e: Oxalate exchange | Oxalate ⇌ | extracellular space | - | - | -
EX_p_xyl_e: EX p xyl LPAREN e RPAREN | P-methyltoluene ⇌ | extracellular space | - | - | -
EX_pacald_e: Phenylacetaldehyde exchange | Phenylacetaldehyde ⇌ | extracellular space | - | - | -
EX_pea_e: Phenylethyl alcohol exchange | Phenylethyl alcohol ⇌ | extracellular space | - | - | -
EX_peamn_e: Phenethylamine exchange | Phenethylamine ⇌ | extracellular space | - | - | -
EX_phedca_e: 10 Phenyldecanoic acid exchange | 10 Phenyldecanoic acid ⇌ | extracellular space | - | - | -
EX_pheme_e: Protoheme exchange | Protoheme ⇌ | extracellular space | - | - | -
EX_phenona_e: 9 Phenylnonanoic acid exchange | 9 Phenylnonanoic acid ⇌ | extracellular space | - | - | -
EX_pi_e: Phosphate exchange | Phosphate ⇌ | extracellular space | - | - | -
EX_ppa_e: Propionate exchange | Propionate (n-C3:0) ⇌ | extracellular space | - | - | -
EX_ppal_e: Propanal exchange | Propanal ⇌ | extracellular space | - | - | -
EX_ppap_e: Propanoyl phosphate exchange | Propanoyl phosphate ⇌ | extracellular space | - | - | -
EX_ppi_e: Diphosphate exchange | Diphosphate ⇌ | extracellular space | - | - | -
EX_pro__L_e: L-Proline exchange | L-Proline ⇌ | extracellular space | - | - | -
EX_progly_e: L-Prolinylglycine exchange | L-Prolinylglycine ⇌ | extracellular space | - | - | -
EX_pta_e: Pentanoate exchange | Pentanoate ⇌ | extracellular space | - | - | -
EX_ptrc_e: Putrescine exchange | Putrescine ⇌ | extracellular space | - | - | -
EX_pyovd_kt_e: Pyoverdine  P putida specific  exchange | Pyoverdine P putida specific ⇌ | extracellular space | - | - | -
EX_pyr_e: Pyruvate exchange | Pyruvate ⇌ | extracellular space | - | - | -
EX_raffin_e: Raffinose exchange | Raffinose ⇌ | extracellular space | - | - | -
EX_rib__D_e: D-Ribose exchange | D-Ribose ⇌ | extracellular space | - | - | -
EX_rmn_e: L-Rhamnose exchange | L-Rhamnose ⇌ | extracellular space | - | - | -
EX_rnam_e: N-Ribosylnicotinamide Exchange | N Ribosylnicotinamide ⇌ | extracellular space | - | - | -
EX_s_e: EX s LPAREN e RPAREN | Sulfur ⇌ | extracellular space | - | - | -
EX_salchs2fe_e: Salmochelin-S2-Fe-III Exchange | Salmochelin-S2-Fe-III ⇌ | extracellular space | - | - | -
EX_salchs4_e: Salmochelin S4 exchange | Salmochelin-S4 ⇌ | extracellular space | - | - | -
EX_salchs4fe_e: Salmochelin S4 Fe III exchange | Salmochelin-S4-Fe-III ⇌ | extracellular space | - | - | -
EX_salchsx_e: Salmochelin SX exchange | Salmochelin-SX ⇌ | extracellular space | - | - | -
EX_sel_e: Selenate exchange | Selenate ⇌ | extracellular space | - | - | -
EX_sheme_e: Siroheme exchange | Siroheme ⇌ | extracellular space | - | - | -
EX_skm_e: Shikimate exchange | Shikimate ⇌ | extracellular space | - | - | -
EX_slnt_e: Selenite exchange | Selenite ⇌ | extracellular space | - | - | -
EX_so3_e: Sulfite exchange | Sulfite ⇌ | extracellular space | - | - | -
EX_so4_e: Sulfate exchange | Sulfate ⇌ | extracellular space | - | - | -
EX_spmd_e: Spermidine exchange | Spermidine ⇌ | extracellular space | - | - | -
EX_stfrnA_e | Staphyloferrin A ⇌ | extracellular space | - | - | -
EX_sucr_e: Sucrose exchange | Sucrose ⇌ | extracellular space | - | - | -
EX_tcynt_e: Thiocyanate exchange | Thiocyanate ⇌ | extracellular space | - | - | -
EX_thymd_e: Thymidine exchange | Thymidine ⇌ | extracellular space | - | - | -
EX_tnt_e: 2 4 6 Trinitrotoluene exchange | 2 4 6 Trinitrotoluene ⇌ | extracellular space | - | - | -
EX_tol_e: EX tol LPAREN e RPAREN | Toluene ⇌ | extracellular space | - | - | -
EX_tre_e: Trehalose exchange | Trehalose ⇌ | extracellular space | - | - | -
EX_tsul_e: Thiosulfate exchange | Thiosulfate ⇌ | extracellular space | - | - | -
EX_ttdca_e: Tetradecanoate (n-C14:0) exchange | Tetradecanoate (n-C14:0) ⇌ | extracellular space | - | - | -
EX_udcpp_e: Undecaprenyl phosphate exchange | Undecaprenyl phosphate ⇌ | extracellular space | - | - | -
EX_uri_e: Uridine exchange | Uridine ⇌ | extracellular space | - | - | -
EX_val__L_e: L-Valine exchange | L-Valine ⇌ | extracellular space | - | - | -
EX_xyl3_e: Xylotriose exchange | Xylotriose ⇌ | extracellular space | - | - | -
EX_xyl__D_e: D-Xylose exchange | D-Xylose ⇌ | extracellular space | - | - | -
EX_xylb_e: Xylobiose exchange | Xylobiose ⇌ | extracellular space | - | - | -
EX_zn2_e: Zinc exchange | Zinc ⇌ | extracellular space | - | - | -